C5-Branched dibasic acid metabolism in Parvibaculum lavamentivorans (strain DS-1 / DSM 13023 / NCIMB 13966)
Subsystem of Path2Models BMID000000141938, a genome-scale metabolic model of Parvibaculum lavamentivorans (strain DS-1 / DSM 13023 / NCIMB 13966). It holds 8 reactions and 14 genes.
The model assigns no subsystems; reactions are grouped by the KEGG pathway of their KEGG reaction, so a group may be only a fragment of its pathway. Arrows are two-way because the pipeline did not curate directions.

1. R03898, EC 4.2.1.35
   H2O + citraconate(2-) ⇌ D-erythro-3-methylmalate(2-)  (intracellular)
   Genes: Plav_1423 or Plav_1424
   KEGG R03898

2. (2R,3S)-3-methylmalate:NAD+ oxidoreductase, EC 1.1.1.85, 1.1.1.n5
   NADH(2-) + CO(2) + 2-oxobutanoate ⇌ D-erythro-3-methylmalate(2-) + NAD(+)  (intracellular)
   Genes: Plav_1425
   KEGG R00994

3. (R)-2-Methylmalate hydro-lyase, EC 4.2.1.35
   H2O + citraconate(2-) ⇌ D-citramalate(2-)  (intracellular)
   Genes: Plav_1423 or Plav_1424
   KEGG R03896

4. pyruvate:pyruvate acetaldehydetransferase (decarboxylating), EC 2.2.1.6, 4.1.3.18
   H(+) + 2 pyruvate ⇌ CO(2) + 2-acetyllactate  (intracellular)
   Genes: Plav_0755 or Plav_2375 or Plav_2464 or Plav_2465 or MetaCyc_GHQA_2402_MONOMER or MetaCyc_GHQA_2492_MONOMER or MetaCyc_GHQA_2493_MONOMER
   KEGG R00006, R00226

5. R05076
   H2O + mesaconyl-C1-CoA ⇌ (2R,3S)-β-methylmalyl-CoA  (intracellular)
   Genes: Plav_1430
   KEGG R05076

6. L-erythro-3-Methylmalyl-CoA glyoxylate-lyase (propanoyl-CoA-forming), EC 4.1.3.24
   glyoxylate + propionyl-CoA(4-) ⇌ (2R,3S)-β-methylmalyl-CoA  (intracellular)
   Genes: Plav_3098
   KEGG R00934

7. Itaconate:CoA ligase (ADP-forming), EC 6.2.1.5
   CoA + itaconate(2-) + ATP ⇌ itaconyl-CoA(5-) + ADP + phosphate  (intracellular)
   Genes: Plav_1452 or Plav_1453
   KEGG R02404

8. (3S)-citramalyl-CoA pyruvate-lyase (acetyl-CoA-forming), EC 4.1.3.22, 4.1.3.24, 4.1.3.25
   acetyl-CoA(4-) + pyruvate ⇌ (3S)-citramalyl-CoA(5-)  (intracellular)
   Genes: Plav_3098
   KEGG R00237